One subsystem of iPfu, Genome-scale metabolic model of Pyrococcus furiosus Strain DSM 3638 (zhanglab/GEM-iPfu), a genome-scale metabolic model of an organism or community that the file does not name: 6 reactions and 7 genes.

reaction | equation | compartment | EC | gene rule | PMID
urea-1-carboxylate amidohydrolase | H2O + Urea-1-carboxylate <=> 2 CO2 + 2 Ammonia | cytosol | 3.5.1.54 | PF1274 and PF1273 | -
LysW:L-glutamate ligase (ArgX) | ATP + L-Glutamic acid (Glu-L) + alpha-Aminoadipate carrier protein LysW <=> ADP + Phosphate + LysW-L-glutamate | cytosol | 6.3.2.- | PF1682 | 27566549, 19620981
ATP:LysW-L-glutamate 5-phosphotransferase (ArgB) | ATP + LysW-L-glutamate <=> ADP + LysW-L-glutamyl 5-phosphate | cytosol | 2.7.2.- | PF1684 | 27566549
LysW-L-glutamate-5-semialdehyde:NADP+ 5-oxidoreductase (ArgC) | NADPH + Proton (H+) + LysW-L-glutamyl 5-phosphate <=> NADP + Phosphate + LysW-L-glutamate 5-semialdehyde | cytosol | 1.2.1.- | PF1683 | 27566549
LysW-L-ornithine:2-oxoglutarate 5-aminotransferase (ArgD) | L-Glutamic acid (Glu-L) + LysW-L-glutamate 5-semialdehyde <=> 2-Oxoglutarate (Akg) + LysW-L-ornithine | cytosol | 2.6.1.- | PF1685 | 27566549
LysW-L-ornithine carboxypeptidase (ArgE) | H2O + LysW-L-ornithine <=> L-Ornithine (Orn) + alpha-Aminoadipate carrier protein LysW | cytosol | - | PF1686 | 27566549

Genes: PF1274, PF1273, PF1682, PF1684, PF1683, PF1685, PF1686

Subsystem: "Arginine biosynthesis"